98671.20 (emmamglass/ProbioticsAndWomensHealth): Phenylalanine, tyrosine and tryptophan biosynthesis
Organism: Pseudoglutamicibacter albus
18 reactions and 24 genes.
The model file names no subsystems; reactions are grouped by the subsystem or pathway that their identifiers have in BiGG, VMH, KEGG or MetaCyc, so a group may be only a fragment of its pathway.
The model names genes by KEGG entries, such as ptp:RCA23_c30470. These are probably homologs, not this organism's own genes.

reaction | equation | compartment | EC | gene rule | PMID
rxn27110_c: Shikimate 5-Dehydrogenase | Shikimate + NADP <=> 3-Dehydroshikimate + NADPH + H+ | cytosol | 1.1.1.25, 1.1.1.282 | ptp:RCA23_c30470 or puv:PUV_21100 or nae:BHE16_02355 | -
rxn30580_c: 3-DEHYDROQUINATE-DEHYDRATASE-RXN | 5-Dehydroquinate <=> H2O + 3-Dehydroshikimate | cytosol | 4.2.1.10 | psee:FRP1_27590 or puv:PUV_21100 | -
rxn19253_c: L-Arogenate hydro-lyase (decarboxylating) | Pretyrosine + H+ => L-Phenylalanine + H2O + CO2 | cytosol | 4.2.1.51, 4.2.1.91 | mgry:MSR1_10190 or glu:F0M17_00300 or serj:SGUI_2974 | -
rxn38710_c: ATP:shikimate 3-phosphotransferase | ATP + Shikimate <=> 3-phosphoshikimate + ADP + H+ | cytosol | 2.7.1.71 | mlu:Mlut_12670 | -
rxn33166_c: 3-Phosphoshikimate 1-Carboxyvinyltransferase | Phosphoenolpyruvate + 3-phosphoshikimate => Phosphate + 5-O--1-Carboxyvinyl-3-phosphoshikimate | cytosol | 2.5.1.19 | arw:MB46_11240 | -
rxn32460_c: Chorismate Synthase | 5-O--1-Carboxyvinyl-3-phosphoshikimate => Phosphate + Chorismate | cytosol | 4.2.3.5 | satk:SA2016_2154 | -
rxn38043_c: ANS | L-Glutamine + Chorismate => Pyruvate + L-Glutamate + H+ + Anthranilate | cytosol | 4.1.3.27 | arm:ART_0293 or arh:AHiyo8_10230 or bxe:Bxe_A0954 | -
rxn38274_c: ANPRT | Anthranilate + PRPP => N-5-phosphoribosyl-anthranilate + PPi + H+ | cytosol | 2.4.2.18 | sat:SYN_02590 or daa:AKL17_1428 or glu:F0M17_08365 | -
rxn28082_c: Pra Isomerase | N-5-phosphoribosyl-anthranilate <=> 1-(2-carboxyphenylamino)-1-deoxyribulose 5-phosphate | cytosol | 5.3.1.24 | goq:ACH46_05065 | -
rxn33706_c: 1-(2-Carboxyphenylamino)-1-deoxy-D-ribulose-5-phosphate | 1-(2-carboxyphenylamino)-1-deoxyribulose 5-phosphate + H+ => Indoleglycerol phosphate + H2O + CO2 | cytosol | 4.1.1.48 | gar:AOZ07_10105 | -
rxn33281_c: (1S,2R)-1-C-(Indol-3-Yl)Glycerol 3-Phosphate D-Glyceraldehyde-3-Phosphate-Lyase | Indoleglycerol phosphate <=> indol + Glyceraldehyde3-phosphate | cytosol | 4.1.2.8, 4.2.1.20 | nae:BHE16_00910 or art:Arth_1688 | -
rxn30979_c: L-Serine hydro-lyase (adding indoleglycerol-phosphate) | L-Serine + indol => L-Tryptophan + H2O | cytosol | 4.2.1.122, 4.2.1.20 | nae:BHE16_00910 or art:Arth_1688 | -
rxn32242_c: Chorismate Pyruvate-Lyase (Amino-Accepting; Anthranilate-Forming) | NH3 + Chorismate => H2O + Pyruvate + H+ + Anthranilate | cytosol | 4.1.3.27 | arm:ART_0293 or arh:AHiyo8_10230 or bxe:Bxe_A0954 | -
rxn33299_c: Chorismate Mutase | Chorismate => Prephenate | cytosol | 5.4.99.5 | arq:BWQ92_17790 | -
rxn33346_c: Prephenate Dehydratase | Prephenate + H+ => Phenylpyruvate + H2O + CO2 | cytosol | 4.2.1.51, 4.2.1.91 | mgry:MSR1_10190 or glu:F0M17_00300 or serj:SGUI_2974 | -
rxn33078_c: Prephenate Dehydrogenase | NAD + Prephenate => NADH + CO2 + p-hydroxyphenylpyruvate | cytosol | 1.3.1.12 | gcr:GcLGCM259_0966 | -
rxn38069_c: Dahpsyn-Rxn.N | Phosphoenolpyruvate + D-Erythrose4-phosphate + H2O => DAHP + Phosphate | cytosol | 2.5.1.54, 4.1.2.15 | nae:BHE16_03365 | -
rxn32559_c: 3-Dehydroquinate-Synthase-Rxn.D | DAHP => Phosphate + 5-Dehydroquinate | cytosol | 4.2.3.4 | satk:SA2016_2152 | -